Phenylalanine metabolism in Aliivibrio salmonicida
Subsystem of Aliivibrio_salmonicida_A_A25_bc69__testmultiplegenomes_RAST_fbamodel_SEED_model (TheMEMOLab/SalmonMicrobialGenomeAtlas_SMGA), a genome-scale metabolic model of Aliivibrio salmonicida. It holds 4 reactions and 12 genes.
The model file names no subsystems; reactions are grouped by the subsystem or pathway that their identifiers have in BiGG, VMH, KEGG or MetaCyc, so a group may be only a fragment of its pathway.

1. acetaldehyde:NAD+ oxidoreductase (CoA-acetylating) (rxn00171_c0), EC 1.2.1.10
   NAD + CoA + Acetaldehyde <-> NADH + Acetyl-CoA + H+  (cytosol_0)
   Genes: (Aliivibrio_salmonicida_A_A25_bc69__testmultiplegenomes.RAST.CDS.1901 or Aliivibrio_salmonicida_A_A25_bc69__testmultiplegenomes.RAST.CDS.1683 or Aliivibrio_salmonicida_A_A25_bc69__testmultiplegenomes.RAST.CDS.1682 or Aliivibrio_salmonicida_A_A25_bc69__testmultiplegenomes.RAST.CDS.1580) or Aliivibrio_salmonicida_A_A25_bc69__testmultiplegenomes.RAST.CDS.1901

2. (S)-3-hydroxyacyl-CoA:NAD+ oxidoreductase (rxn04750_c0), EC 1.1.1.157, 1.1.1.35
   NAD + 4 H+ + (3S)-3-Hydroxyadipyl-CoA <-> NADH + 3-Oxoadipyl-CoA  (cytosol_0)
   Genes: Aliivibrio_salmonicida_A_A25_bc69__testmultiplegenomes.RAST.CDS.2102 or Aliivibrio_salmonicida_A_A25_bc69__testmultiplegenomes.RAST.CDS.16

3. 2-oxopent-4-enoate hydratase (rxn01893_c0), EC 4.2.1.80
   H2O + Oxopent-4-enoate -> 4-Hydroxy-2-oxovalerate  (cytosol_0)
   Genes: Aliivibrio_salmonicida_A_A25_bc69__testmultiplegenomes.RAST.CDS.1728

4. L-Phenylalanine:2-oxoglutarate aminotransferase (rxn00493_c0), EC 2.6.1.1, 2.6.1.5, 2.6.1.57
   2-Oxoglutarate + L-Phenylalanine <-> L-Glutamate + Phenylpyruvate  (cytosol_0)
   Genes: Aliivibrio_salmonicida_A_A25_bc69__testmultiplegenomes.RAST.CDS.1796 or (Aliivibrio_salmonicida_A_A25_bc69__testmultiplegenomes.RAST.CDS.1142 or Aliivibrio_salmonicida_A_A25_bc69__testmultiplegenomes.RAST.CDS.4155 or Aliivibrio_salmonicida_A_A25_bc69__testmultiplegenomes.RAST.CDS.1626 or Aliivibrio_salmonicida_A_A25_bc69__testmultiplegenomes.RAST.CDS.2330)

Genes: Aliivibrio_salmonicida_A_A25_bc69__testmultiplegenomes.RAST.CDS.1901, Aliivibrio_salmonicida_A_A25_bc69__testmultiplegenomes.RAST.CDS.1683, Aliivibrio_salmonicida_A_A25_bc69__testmultiplegenomes.RAST.CDS.1682, Aliivibrio_salmonicida_A_A25_bc69__testmultiplegenomes.RAST.CDS.1580, Aliivibrio_salmonicida_A_A25_bc69__testmultiplegenomes.RAST.CDS.2102, Aliivibrio_salmonicida_A_A25_bc69__testmultiplegenomes.RAST.CDS.16, Aliivibrio_salmonicida_A_A25_bc69__testmultiplegenomes.RAST.CDS.1728, Aliivibrio_salmonicida_A_A25_bc69__testmultiplegenomes.RAST.CDS.1796, Aliivibrio_salmonicida_A_A25_bc69__testmultiplegenomes.RAST.CDS.1142, Aliivibrio_salmonicida_A_A25_bc69__testmultiplegenomes.RAST.CDS.4155, Aliivibrio_salmonicida_A_A25_bc69__testmultiplegenomes.RAST.CDS.1626, Aliivibrio_salmonicida_A_A25_bc69__testmultiplegenomes.RAST.CDS.2330